L-idonate degradation in an organism or community that the file does not name
Subsystem of allWorkspace (diCenzo-GC/Tn-Core), a genome-scale metabolic model of an organism or community that the file does not name. It holds 3 reactions and 3 genes.
The model file names no subsystems; reactions are grouped by the subsystem or pathway that their identifiers have in BiGG, VMH, KEGG or MetaCyc, so a group may be only a fragment of its pathway.

- L-Idonate + NADP <-> H+ + 5-Dehydrogluconate + NADPH in the cytosol. L-Idonate:NADP oxidoreductase (EC 1.1.1.128, 1.1.1.264), encoded by sma0512 or smb20445. PROTEIN_ASSOCIATION:(idnD or smb20445);KEGG_RID:R05684;PROTEIN_CLASS:1.1.1.128
- NAD + L-Idonate <-> H+ + NADH + 5-Dehydrogluconate in the cytosol. L-Idonate:NAD oxidoreductase (EC 1.1.1.264, 1.1.1.366), encoded by sma0512 or smb20445. PROTEIN_ASSOCIATION:(idnD or smb20445);KEGG_RID:R05683;PROTEIN_CLASS:1.1.1.264
- NADP + GLCN <-> H+ + 5-Dehydrogluconate + NADPH in the cytosol. D-Gluconate:NADP+ 5-oxidoreductase (EC 1.1.1.69), encoded by smb20692. PROTEIN_ASSOCIATION:idnO1;KEGG_RID:R01740;PROTEIN_CLASS:1.1.1.69

Genes: sma0512, smb20445, smb20692